Cholesterol metabolism in Helicobacter pylori XZ274
Subsystem of AGORA2 Helicobacter pylori XZ274, a genome-scale metabolic model of Helicobacter pylori XZ274, version 2.01. It holds 4 reactions and 3 genes.
Reactions are grouped by the subsystem they have in other AGORA2 strains.

reaction | equation | compartment | EC | gene rule | PMID
DMATT: Dimethylallyltranstransferase | Dimethylallyl diphosphate + Isopentenyl diphosphate -> Geranyl diphosphate + Diphosphate | cytoplasm | 2.5.1.1 | unknown genes and MWE_RS04795 and unknown gene | -
GRTT: Geranyltranstransferase | Geranyl diphosphate + Isopentenyl diphosphate -> Farnesyl diphosphate + Diphosphate | cytoplasm | 2.5.1.10 | (unknown gene and MWE_RS04795 and unknown genes or MWE_RS04795 | -
FT: Farnesyltranstransferase (Trans, Trans, Cis-Geranylgeranyl Diphosphate-Generating) | Farnesyl diphosphate + Isopentenyl diphosphate -> Diphosphate + trans,trans,cis-Geranylgeranyl diphosphate | cytoplasm | 2.5.1.- | MWE_RS06240 | -
SQLE: Squalene epoxidase (nad[c]) | H+ + NADH + O2 + squalene -> (S)-2,3-epoxysqualene + H2O + NAD+ | cytoplasm | - | sodB [WP_000494623.1] | -